One subsystem of Corynebacterium_ureicelerivorans (opencobra/cobratoolbox), a genome-scale metabolic model of Corynebacterium ureicelerivorans: 12 reactions and 11 genes.

1. 3,4-Dihydroxy-2-butanone-4-phosphate synthase, EC 4.1.99.12
   D-ribulose 5-phosphate(2-) → H+ + 3,4-dihydroxy-2-butanone 4-phosphate + Formate  (cytosol)
   Genes: g.244935.CDS.1061 and g.244935.CDS.1061

2. riboflavin synthase, EC 2.5.1.78, 2.5.1.9
   3,4-dihydroxy-2-butanone 4-phosphate + 4-(1-D-Ribitylamino)-5-aminouracil → 2 H2O + phosphate + 6,7-Dimethyl-8-(1-D-ribityl)lumazine  (cytosol)
   Genes: g.244935.CDS.1895

3. riboflavin synthase, EC 2.5.1.9
   2 6,7-Dimethyl-8-(1-D-ribityl)lumazine → Riboflavin + 4-(1-D-Ribitylamino)-5-aminouracil  (cytosol)
   Genes: g.244935.CDS.1230

4. flavin reductase (NAD), EC 1.5.1.36, 1.5.1.41
   H+ + NADH + Riboflavin → NAD+ + Reduced riboflavin  (cytosol)
   Genes: g.244935.CDS.854

5. riboflavin kinase, EC 2.7.1.26
   ATP + Riboflavin → H+ + ADP + FMN  (cytosol)
   Genes: g.244935.CDS.1648 and g.244935.CDS.1648

6. FMN adenylyltransferase, EC 2.7.7.2
   H+ + ATP + FMN → Diphosphate + FAD  (cytosol)
   Genes: g.244935.CDS.1648 and g.244935.CDS.1648

7. GTP cyclohydrolase II
   3 H2O + GTP → 2 H+ + Diphosphate + Formate + 2,5-Diamino-6-hydroxy-4-(5-phosphoribosylamino)-pyrimidine  (cytosol)
   Genes: g.244935.CDS.1061

8. diaminohydroxyphosphoribosylaminopyrimidine deaminase
   H2O + H+ + 2,5-Diamino-6-hydroxy-4-(5-phosphoribosylamino)-pyrimidine → Ammonium + 5-Amino-6-(5-phosphoribosylamino)uracil  (cytosol)
   Genes: g.244935.CDS.1084 and g.244935.CDS.1084

9. 5-amino-6-(5-phosphoribosylamino)uracil reductase, EC 1.1.1.193
   H+ + NADPH + 5-Amino-6-(5-phosphoribosylamino)uracil → NADP+ + 5-Amino-6-(5-phosphoribitylamino)uracil  (cytosol)
   Genes: g.244935.CDS.1084 or g.244935.CDS.1084

10. pyrimidine phosphatase, EC 3.1.3.-, 3.1.3.104
   H2O + 5-Amino-6-(5-phosphoribitylamino)uracil → phosphate + 4-(1-D-Ribitylamino)-5-aminouracil  (cytosol)
   Genes: unknown gene

11. GTP diphosphokinase, EC 2.7.6.5
   ATP + GTP → H+ + AMP + Guanosine 3-diphosphate 5-triphosphate  (cytosol)
   Genes: g.244935.CDS.1060 or g.244935.CDS.1743

12. 5-nucleotidase (dTMP), EC 3.1.3.35, 3.1.3.5, 3.1.3.89
   H2O + NMN → phosphate + N-Ribosylnicotinamide  (cytosol)
   Genes: g.244935.CDS.267 or g.244935.CDS.1156 or g.244935.CDS.1436

Subsystem: Vitamin B2 metabolism